Phenylalanine metabolism in Staphylococcus aureus subsp aureus VRS5
Subsystem of AGORA2 Staphylococcus aureus subsp aureus VRS5, a genome-scale metabolic model of Staphylococcus aureus subsp aureus VRS5, version 2.01. It holds 11 reactions and 12 genes.

1. 3-deoxy-D-arabino-heptulosonate 7-phosphate synthetase, EC 4.1.2.15
   D-Erythrose 4-phosphate + H2O + Phosphoenolpyruvate => 2-Dehydro-3-deoxy-D-arabino-heptonate 7-phosphate + phosphate  (cytosol)
   Genes: unknown gene and MQI_RS13520 and unknown gene
   MetaNetX MNXR1486

2. 3-dehydroquinate synthase, EC 4.2.3.4
   2-Dehydro-3-deoxy-D-arabino-heptonate 7-phosphate => 3-Dehydroquinate + phosphate  (cytosol)
   Genes: MQI_RS12215
   MetaNetX MNXR1594

3. 3-dehydroquinate dehydratase, irreversible, EC 4.2.1.10
   3-Dehydroquinate => 3-Dehydroshikimate + H2O  (cytosol)
   Genes: MQI_RS09230
   MetaNetX MNXR55233

4. shikimate dehydrogenase, EC 1.1.1.25
   3-Dehydroshikimate + H+ + NADPH <=> NADP+ + Shikimate  (cytosol)
   Genes: MQI_RS12870
   MetaNetX MNXR55917

5. shikimate kinase, EC 2.7.1.71
   ATP + Shikimate => ADP + H+ + Shikimate 5-phosphate  (cytosol)
   Genes: 1116218.3.1416_1.peg
   MetaNetX MNXR4842

6. 3-phosphoshikimate 1-carboxyvinyltransferase, EC 2.5.1.19
   Phosphoenolpyruvate + Shikimate 5-phosphate <=> 5-O-(1-Carboxyvinyl)-3-phosphoshikimate + phosphate  (cytosol)
   Genes: 1116218.3.1339_6.peg
   MetaNetX MNXR4464

7. chorismate synthase, EC 4.2.3.5
   5-O-(1-Carboxyvinyl)-3-phosphoshikimate => chorismate + phosphate  (cytosol)
   Genes: 1116218.3.1341.peg
   MetaNetX MNXR1160

8. chorismate mutase, EC 5.4.99.5
   chorismate => Prephenate  (cytosol)
   Genes: 1116218.3.1606_10.peg
   MetaNetX MNXR1159

9. L-arogenate:2-oxoglutarate aminotransferase, EC 2.6.1.57
   L-Arogenate + Oxaloacetate <=> L-aspartate + Prephenate  (cytosol)
   Genes: 1116218.3.1801_21.peg or 1116218.3.655_17.peg or 1116218.3.68_21.peg
   MetaNetX MNXR8691

10. prephenate dehydratase, EC 4.2.1.51
   H+ + Prephenate => CO2 + H2O + keto-phenylpyruvate  (cytosol)
   Genes: 1116218.3.1779_13.peg
   MetaNetX MNXR4404

11. Phenylalanine Transaminase, EC 2.6.1.1, 2.6.1.42, 2.6.1.5, 2.6.1.57, 2.6.1.58, 2.6.1.9
   2-Oxoglutarate + L-phenylalanine <=> L-glutamate + keto-phenylpyruvate  (cytosol)
   Genes: 1116218.3.1801_21.peg or 1116218.3.655_17.peg or 1116218.3.68_21.peg
   Rhea 25155; KEGG R00694; MetaNetX MNXR102631